iJL208 with inactive CHTNDAe (jclachance/iJL208): genome-scale metabolic model of an organism or community that the file does not name
File iJL208_2019_09_06_15:28:36.json in the GitHub repository jclachance/iJL208.

The model has 362 reactions, 345 metabolites and 200 genes. Metabolites by compartment: cytosol 262, extracellular space 83.

Subsystems (reactions, genes):
- Extracellular exchange: 81, 0
- Transport: 64, 42
- Nucleotide Salvage Pathway: 62, 31
- tRNA Charging: 22, 26
- Amino acid salvage: 17, 7
- Cofactor and Prosthetic Group Biosynthesis: 16, 14
- Membrane Lipid Metabolism: 15, 13
- Inorganic Ion Transport and Metabolism: 14, 11
- Glycolysis/Gluconeogenesis: 12, 15
- Alternate Carbon Metabolism: 11, 13
- Cell Enveloppe Biosynthesis: 10, 4
- Reactions with no subsystem: 10, 1
- Glycerophospholipid Metabolism: 5, 4
- Folate Metabolism: 5, 3
- Pentose Phosphate Pathway: 5, 5
- Pyruvate Metabolism: 3, 3
- Intracellular demand: 3, 0
- Oxydoreduction balance: 3, 2
- Biomass and maintenance functions: 1, 0
- Energy Metabolism: 1, 8
- Sulfur Metabolism: 1, 1
- Exchange and demand reactions: 1, 0

Biomass reaction Biomass objective function: 0.501149 L-Alanyl-tRNA(Ala) + 0.10969 L-Arginyl-tRNA(Arg) + 0.237151 L-Asparaginyl-tRNA(Asn) + 0.215942 L-Aspartyl-tRNA(Asp) + 0.264309 ATP + 0.100758 CTP + 0.0225456 L-Cysteinyl-tRNA(Cys) + 0.0181164 dATP + 0.00726675 dCTP + 0.00638056 dGTP + 0.018655 dTTP + 0.286069 L-Glutamyl-tRNA(Glu) + 0.524201 Glycyl-tRNA(Gly) + 0.116568 GTP + 0.0462917 L-Histidyl-tRNA(His) + 0.349182 L-Isoleucyl-tRNA(Ile) + 0.33252 L-Leucyl-tRNA(Leu) + 0.373455 L-Lysine-tRNA (Lys) + 0.0884883 L-Methionyl-tRNA (Met) + 0.11983 L-Phenylalanyl-tRNA(Phe) + 0.137718 L-Prolyl-tRNA(Pro) + 0.303266 L-Seryl-tRNA(Ser) + 0.266496 L-Threonyl-tRNA(Thr) + 0.0167442 L-Tryptophanyl-tRNA(Trp) + 0.0821225 L-Tyrosyl-tRNA(Tyr) + 0.211314 UTP + 0.331687 L-Valyl-tRNA(Val) => 0.692949 Diphosphate + 0.501149 tRNA(Ala) + 0.10969 tRNA(Arg) + 0.237151 tRNA(Asn) + 0.215942 tRNA(Asp) + 0.0225456 tRNA(Cys) + 0.286069 tRNA (Glu) + 0.524201 tRNA(Gly) + 0.0462917 tRNA(His) + 0.349182 tRNA(Ile) + 0.33252 tRNA(Leu) + 0.373455 tRNA(Lys) + 0.0884883 tRNA(Met) + 0.11983 tRNA(Phe) + 0.137718 tRNA(Pro) + 0.303266 tRNA(Ser) + 0.266496 tRNA(Thr) + 0.0167442 tRNA(Trp) + 0.0821225 tRNA(Tyr) + 0.331687 tRNA(Val)

Biomass reaction Biomass objective function: 0.501149 L-Alanyl-tRNA(Ala) + 0.10969 L-Arginyl-tRNA(Arg) + 0.237151 L-Asparaginyl-tRNA(Asn) + 0.215942 L-Aspartyl-tRNA(Asp) + 5.26431 ATP + 0.022683 Calcium + 0.0256421 Chloride + 0.0154258 Co2+ + 0.100758 CTP + 0.0225456 L-Cysteinyl-tRNA(Cys) + 0.0181164 dATP + 0.00726675 dCTP + 0.00638056 dGTP + 0.018655 dTTP + 0.286069 L-Glutamyl-tRNA(Glu) + 0.524201 Glycyl-tRNA(Gly) + 0.116568 GTP + 5 H2O + 0.0462917 L-Histidyl-tRNA(His) + 0.349182 L-Isoleucyl-tRNA(Ile) + 0.0232514 potassium + 0.33252 L-Leucyl-tRNA(Leu) + 0.373455 L-Lysine-tRNA (Lys) + 0.0884883 L-Methionyl-tRNA (Met) + 0.0374035 magnesium + 0.0165476 Mn2+ + 0.00568403 Molybdate + 0.0395433 Sodium + 0.01 Nicotinamide adenine dinucleotide + 0.01 Nicotinamide adenine dinucleotide - reduced + 0.01 Nicotinamide adenine dinucleotide phosphate + 0.01 Nicotinamide adenine dinucleotide phosphate - reduced + 0.0503974 Ammonium + 0.0154888 Nickel + 0.11983 L-Phenylalanyl-tRNA(Phe) + 0.137718 L-Prolyl-tRNA(Pro) + 0.303266 L-Seryl-tRNA(Ser) + 0.266496 L-Threonyl-tRNA(Thr) + 0.0167442 L-Tryptophanyl-tRNA(Trp) + 0.0821225 L-Tyrosyl-tRNA(Tyr) + 0.211314 UTP + 0.331687 L-Valyl-tRNA(Val) + 0.0138986 Zinc => 5 ADP + 5 H+ + 5 Phosphate + 0.0504187 Diphosphate + 0.501149 tRNA(Ala) + 0.10969 tRNA(Arg) + 0.237151 tRNA(Asn) + 0.215942 tRNA(Asp) + 0.0225456 tRNA(Cys) + 0.286069 tRNA (Glu) + 0.524201 tRNA(Gly) + 0.0462917 tRNA(His) + 0.349182 tRNA(Ile) + 0.33252 tRNA(Leu) + 0.373455 tRNA(Lys) + 0.0884883 tRNA(Met) + 0.11983 tRNA(Phe) + 0.137718 tRNA(Pro) + 0.303266 tRNA(Ser) + 0.266496 tRNA(Thr) + 0.0167442 tRNA(Trp) + 0.0821225 tRNA(Tyr) + 0.331687 tRNA(Val)